PEPTIDOGLYCANSYN-PWY2 in an organism or community that the file does not name
Subsystem of L_lactis_NZ9000 (DriesClose/Validation-PaRMMoSaHN), a genome-scale metabolic model of an organism or community that the file does not name. It holds 14 reactions and 11 genes.

1. glutamate racemase (rxn00193_c0), EC 5.1.1.3
   L-Glutamate <-> D-Glutamate  (cytosol)
   Genes: KDHFCO_06185
   KEGG R00260; MetaNetX MNXR100288

2. UDP-N-acetylmuramoyl-L-alanine:D-glutamate ligase(ADP-forming) (rxn02008_c0), EC 6.3.2.9
   ATP + D-Glutamate + UDP-N-acetylmuramoyl-L-alanine -> Phosphate + H+ + ADP + UDP-N-acetylmuramoyl-L-alanyl-D-glutamate  (cytosol)
   Genes: KDHFCO_04770
   KEGG R02783; MetaNetX MNXR105038

3. UDP-N-acetylmuramoyl-L-alanyl-D-glutamate:(L)-meso-2,6-diaminoheptanedioate gamma-ligase (ADP-forming) (rxn02011_c0), EC 6.3.2.13
   ATP + meso-2,6-Diaminopimelate + UDP-N-acetylmuramoyl-L-alanyl-D-glutamate -> Phosphate + H+ + ADP + UDP-N-acetylmuramoyl-L-alanyl-D-gamma-glutamyl-meso-2-6-diaminopimelate  (cytosol)
   Genes: KDHFCO_10315
   KEGG R02788; MetaNetX MNXR107722

4. UDP-N-acetylmuramoyl-L-alanyl-D-glutamyl-meso-2,6-diaminoheptanedioate:D-alanyl-D-alanine ligase(ADP-forming) (rxn03164_c0), EC 6.3.2.10
   ATP + Ala-Ala + UDP-N-acetylmuramoyl-L-alanyl-D-gamma-glutamyl-meso-2-6-diaminopimelate -> Phosphate + H+ + ADP + UDP-N-acetylmuramoyl-L-alanyl-D-glutamyl-6-carboxy-L-lysyl-D-alanyl- D-alanine  (cytosol)
   Genes: KDHFCO_01910
   KEGG R04617; MetaNetX MNXR109004

5. UDP-N-acetylmuramoyl-L-alanyl-gamma-D-glutamyl-meso-2,6-diaminopimeloyl-D-alanyl-D-alanine:undecaprenyl-phosphate phospho-N-acetylmuramoyl-pentapeptide-transferase (rxn03904_c0), EC 2.7.8.13
   UDP-N-acetylmuramoyl-L-alanyl-D-glutamyl-6-carboxy-L-lysyl-D-alanyl- D-alanine + Undecaprenylphosphate <-> UMP + Undecaprenyl-diphospho-N-acetylmuramoyl-L-alanyl-D-glutamyl-meso-2-6-diaminopimeloyl-D-alanyl-D-alanine  (cytosol)
   Genes: KDHFCO_08715

6. UDPMurAc(oyl-L-Ala-D-gamma-Glu-L-Lys-D-Ala-D-Ala):undecaprenyl-phosphate phospho-N-acetylmuramoyl-pentapeptide-transferase (rxn03903_c0), EC 2.7.8.13
   Undecaprenylphosphate + UDPMurAc(oyl-L-Ala-D-gamma-Glu-L-Lys-D-Ala-D-Ala) <-> UMP + MurAc(oyl-L-Ala-D-gamma-Glu-L-Lys-D-Ala-D-Ala)-diphospho- undecaprenol  (cytosol)
   Genes: KDHFCO_08715

7. UDP-N-acetyl-D-glucosamine:N-acetyl-alpha-D-muramyl(oyl-L-Ala-gamma-D-Glu-L-Lys-D-Ala-D-Ala)-diphosphoundecaprenol 4-beta-N-acetylglucosaminlytransferase (rxn03933_c0), EC 2.4.1.227
   UDP-N-acetylglucosamine + MurAc(oyl-L-Ala-D-gamma-Glu-L-Lys-D-Ala-D-Ala)-diphospho- undecaprenol <-> UDP + Undecaprenyl-diphospho-N-acetylmuramoyl-(N-acetylglucosamine)-L-alanyl-gamma-D-glutamyl-L-lysyl-D-alanyl-D-alanine  (cytosol)
   Genes: KDHFCO_04775
   KEGG R05662, R06173; MetaNetX MNXR105036

8. UDP-N-acetyl-D-glucosamine:undecaprenyl-diphospho-N-acetylmuramoyl-L-alanyl-gamma-D-glutamyl-meso-2,6-diaminopimeloyl-D-alanyl-D-alanine 4-beta-N-acetylglucosaminlytransferase (rxn03408_c0), EC 2.4.1.227
   UDP-N-acetylglucosamine + Undecaprenyl-diphospho-N-acetylmuramoyl-L-alanyl-D-glutamyl-meso-2-6-diaminopimeloyl-D-alanyl-D-alanine <-> UDP + Undecaprenyl-diphospho-N-acetylmuramoyl--N-acetylglucosamine-L-ala-D-glu-meso-2-6-diaminopimeloyl-D-ala-D-ala  (cytosol)
   Genes: KDHFCO_04775

9. Phosphoenolpyruvate:UDP-N-acetyl-D-glucosamine 1-carboxyvinyl-transferase (rxn00461_c0), EC 2.5.1.7
   Phosphoenolpyruvate + UDP-N-acetylglucosamine -> Phosphate + UDP-N-acetylglucosamine enolpyruvate  (cytosol)
   Genes: KDHFCO_01735 or KDHFCO_02685
   KEGG R00660; MetaNetX MNXR105032

10. UDP-N-acetylmuramate:NADP+ oxidoreductase (rxn02284_c0), EC 1.3.1.98, 1.1.1.158
   H+ + NADH + UDP-N-acetylglucosamine enolpyruvate -> NAD + UDP-MurNAc  (cytosol)
   Genes: KDHFCO_06970
   MetaNetX MNXR108012

11. UDP-N-acetylmuramate:L-alanine ligase (ADP-forming) (rxn02286_c0), EC 6.3.2.8
   ATP + L-Alanine + UDP-MurNAc -> Phosphate + H+ + ADP + UDP-N-acetylmuramoyl-L-alanine  (cytosol)
   Genes: KDHFCO_12020
   MetaNetX MNXR105039

12. UDP-N-acetylmuramate:NADP+ oxidoreductase (rxn02285_c0), EC 1.3.1.98, 1.1.1.158
   H+ + NADPH + UDP-N-acetylglucosamine enolpyruvate -> NADP + UDP-MurNAc  (cytosol)
   Genes: KDHFCO_06970
   MetaNetX MNXR105041

13. D-AlanineD-Alanine ligase (ADP-forming) (rxn00851_c0), EC 6.3.2.4
   ATP + 2 D-Alanine -> Phosphate + H+ + ADP + Ala-Ala  (cytosol)
   Genes: KDHFCO_01905
   KEGG R01150; MetaNetX MNXR95678

14. UDP-N-acetylmuramoyl-L-alanyl-D-glutamyl-L-lysine:alanyl-D-alanine ligase (ADP-forming) (rxn03140_c0), EC 6.3.2.10
   ATP + Ala-Ala + UDP-N-acetylmuramoyl-L-alanyl-D-glutamyl-L-lysine -> Phosphate + H+ + ADP + UDP-N-acetylmuramoyl-L-alanyl-D-glutamyl-L-lysyl-D-alanyl-D-alanine  (cytosol)
   Genes: KDHFCO_01910